172827.0 (lanl/friendlyNets): Porphyrin and chlorophyll metabolism
Organism: Meiothermus taiwanensis
26 reactions and 17 genes.
The model file names no subsystems; reactions are grouped by the subsystem or pathway that their identifiers have in BiGG, VMH, KEGG or MetaCyc, so a group may be only a fragment of its pathway.

- UroporphyrinogenI + 4 H+ → CoproporphyrinogenI + 4 CO2 in the cytosol. Uroporphyrinogen I carboxy-lyase (EC 4.1.1.37), encoded by WP_027888435.1.
- Cob(I)yrinate diamide + ATP + H+ → Triphosphate + Adenosyl cobyrinate diamide in the cytosol. ATP:cob(I)yrinic acid-a,c-diamide Cobeta-adenosyltransferase (EC 2.5.1.17), encoded by WP_043982737.1.
- 2 5-Aminolevulinate → 2 H2O + H+ + Porphobilinogen in the cytosol. 5-aminolevulinate hydro-lyase (adding 5-aminolevulinate and cyclizing; porphobilinogen-forming) (EC 4.2.1.24), encoded by WP_027888438.1.
- 4 Porphobilinogen + H2O → Hydroxymethylbilane + 4 NH3 in the cytosol. porphobilinogen:(4-[2-carboxyethyl]-3-[carboxymethyl]pyrrol-2-yl)methyltransferase (hydrolysing) (EC 2.5.1.61, 4.3.1.8), encoded by WP_027887470.1 or WP_043982984.1.
- Hydroxymethylbilane ⇌ UroporphyrinogenIII + H2O in the cytosol. Hydroxymethylbilane hydro-lyase(cyclizing) (EC 4.2.1.75), encoded by WP_223299744.1.
- 4 H+ + UroporphyrinogenIII → CoproporphyrinogenIII + 4 CO2 in the cytosol. Uroporphyrinogen-III carboxy-lyase (EC 4.1.1.37), encoded by WP_027888435.1.
- 2 S-Adenosyl-L-methionine + UroporphyrinogenIII → 2 S-Adenosyl-homocysteine + H+ + Precorrin 2 in the cytosol. S-Adenosyl-L-methionine:uroporphyrin-III C-methyltransferase (EC 2.1.1.107), no gene assigned.
- Precorrin 2 + NAD ⇌ Sirohydrochlorin + NADH + 2 H+ in the cytosol. S-Adenosyl-L-methionine:uroporphyrin-III C-methyltransferase (EC 1.3.1.76), encoded by WP_223299720.1.
- Siroheme + 2 H+ ⇌ Fe2+ + Sirohydrochlorin in the cytosol. S-Adenosyl-L-methionine:uroporphyrin-III C-methyltransferase (EC 4.99.1.4), encoded by WP_223299720.1.
- L-Threonine phosphate + H+ → CO2 + (R)-1-Aminopropan-2-yl phosphate in the cytosol. L-threonine-O-3-phosphate carboxy-lyase (EC 4.1.1.81), encoded by WP_063843398.1.
- (R)-1-Aminopropan-2-yl phosphate + Adenosylcobyric acid + ATP → Adenosyl cobinamide phosphate + ADP + Phosphate + H+ in the cytosol. adenosylcobyric acid:(R)-1-aminopropan-2-yl phosphate ligase (EC 6.3.1.10), encoded by WP_027887211.1.
- GTP + Adenosyl cobinamide phosphate → Adenosylcobinamide-GDP + PPi + H+ in the cytosol. Adenosyl cobinamide phosphate guanyltransferase (EC 2.7.7.62), encoded by WP_027888317.1.
- alpha-Ribazole + Adenosylcobinamide-GDP ⇌ Calomide + H+ + GMP in the cytosol. Adenosylcobalamin 5'-phosphate synthase (EC 2.7.8.26), encoded by WP_223299737.1.
- 5-Aminolevulinate ⇌ L-Glutamate1-semialdehyde in the cytosol. (S)-4-Amino-5-oxopentanoate 4,5-aminomutase (EC 5.4.3.8), encoded by WP_027888442.1.
- NADPH + H+ + L-Glutamyl-tRNA-Glu ⇌ NADP + L-Glutamate1-semialdehyde + tRNA-Glu in the cytosol. L-glutamate-semialdehyde: NADP+ oxidoreductase(L-glutamyl-tRNA(Glu)-forming) (EC 1.2.1.70), encoded by WP_027888441.1.
- tRNA-Glu + ATP + L-Glutamate → L-Glutamyl-tRNA-Glu + PPi + AMP + H+ in the cytosol. L-Glutamate:tRNA(Glu) ligase (AMP-forming) (EC 6.1.1.17, 6.1.1.24), encoded by WP_027888567.1.
- Cobinamide + ATP + H+ → Triphosphate + Adenosyl cobinamide in the cytosol. ATP:cobinamide Cobeta-adenosyltransferase (EC 2.5.1.17), encoded by WP_043982737.1.
- Adenosyl cobinamide + ATP → ADP + H+ + Adenosyl cobinamide phosphate in the cytosol. Adenosyl cobinamide kinase (EC 2.7.1.156), encoded by WP_027888317.1.
- GTP + Adenosyl cobinamide → GDP + H+ + Adenosyl cobinamide phosphate in the cytosol. rxn04413 (EC 2.7.1.156), encoded by WP_027888317.1.
- 2 ProtoporphyrinogenIX + 3 O2 → 2 Protoporphyrin + 6 H2O in the cytosol. Protoporphyrinogen-IX:oxygen oxidoreductase (EC 1.3.3.4), encoded by WP_027888432.1 or WP_027887153.1.
- 3 O2 + ProtoporphyrinogenIX ⇌ 3 H2O2 + Protoporphyrin in the cytosol. protoporphyrinogen oxidase (EC 1.3.3.4), encoded by WP_027888432.1 or WP_027887153.1.
- ATP + Cbl → Calomide + Triphosphate in the cytosol. ATP:cob(I)alamin Co-beta-adenosyltransferase (EC 2.5.1.17), encoded by WP_043982737.1.
- Dimethylbenzimidazole + Nicotinate ribonucleotide ⇌ alpha-Ribazole 5'-phosphate + H+ + Niacin in the cytosol. Nicotinate-nucleotide:dimethylbenzimidazole phospho-D-ribosyltransferase (EC 2.4.2.21), encoded by WP_036197183.1.
- H2O + alpha-Ribazole 5'-phosphate → Phosphate + alpha-Ribazole in the cytosol. alpha-ribazole 5-phosphate phosphatase (EC 3.1.3.73), no gene assigned.
- 1-Aminopropan-2-ol + ATP + Adenosylcobyric acid → ADP + Phosphate + H+ + Adenosyl cobinamide in the cytosol. adenosylcobyric acid:(R)-1-aminopropan-2-ol ligase (ADP-forming) (EC 6.3.1.10), encoded by WP_027887211.1.
- NAD + 7(1)-Hydroxychlorophyll a → NADH + H+ + Chlorophyll b in the cytosol. 7(1)-hydroxychlorophyll-a:NAD+ oxidoreductase (EC 1.1.1.294), no gene assigned.